Unassigned in Streptococcus sanguinis SK678
Subsystem of AGORA2 Streptococcus sanguinis SK678, a genome-scale metabolic model of Streptococcus sanguinis SK678, version 2.01. It holds 4 reactions and 7 genes.

reaction | equation | compartment | EC | gene rule | PMID
Oxaloacetate Decarboxylase | H+ + Oxaloacetate -> CO2 + Pyruvate | cytosol | 1.1.1.38, 1.1.1.40, 4.1.1.-, 4.1.1.3 | HMPREF9392_RS00830 or WP_002903403.1 | -
ATP:(R)-Glycerate 3-Phosphotransferase Ec:2.7.1.31 | ATP + D-glycerate -> 3-Phospho-D-glycerate + ADP + H+ | cytosol | 2.7.1.31 | (HMPREF9392_RS06020 or HMPREF9392_RS01845 or DQM63_RS04335 [WP_002900630.1]) or HMPREF9392_RS03815 | -
Isocitrate:NADP+ Oxidoreductase (Decarboxylating) Ec:1.1.1.42 | Isocitrate + NADP+ <-> oxalatosuccinate(3-) + H+ + NADPH | cytosol | 1.1.1.42 | HMPREF9392_RS06905 | -
Oxalosuccinate:NADP+ Oxidoreductase (Decarboxylating) Ec:1.1.1.42 | oxalatosuccinate(3-) + H+ -> 2-Oxoglutarate + CO2 | cytosol | 1.1.1.42 | HMPREF9392_RS06905 | -